One subsystem of model_spneumoniaeR6 (BioSystemsUM/biomeneco), a genome-scale metabolic model of an organism or community that the file does not name: 8 reactions and 7 genes.

- ATP + Pantothenate => D-4'-Phosphopantothenate + ADP in the inlasmic. ATP+Pantothenate=>ADP+D-4'-Phosphopantothenate (EC 2.7.1.33), encoded by coaA. KEGG R03018.
- ATP + D-4'-Phosphopantothenate + L-Cysteine => AMP + (R)-4'-Phosphopantothenoyl-L-cysteine + Diphosphate in the inlasmic. ATP+D-4'-Phosphopantothenate+L-Cysteine=>AMP+Diphosphate+(R)-4'-Phosphopantothenoyl-L-cysteine (EC 6.3.2.5), encoded by dfp-C-terminus. KEGG R04230.
- (R)-4'-Phosphopantothenoyl-L-cysteine => Pantetheine 4'-phosphate + CO2 in the inlasmic. (R)-4'-Phosphopantothenoyl-L-cysteine=>Pantetheine4'-phosphate+CO2 (EC 4.1.1.36), encoded by dfp-C-terminus and dfp-N-terminus. KEGG R03269.
- Pantetheine 4'-phosphate + ATP <=> Dephospho-CoA + Diphosphate in the inlasmic. ATP+Pantetheine4'-phosphate<=>Diphosphate+Dephospho-CoA (EC 2.7.7.3), encoded by coaD. KEGG R03035.
- Dephospho-CoA + ATP => CoA + ADP in the inlasmic. ATP+Dephospho-CoA=>ADP+CoA (EC 2.7.1.24), encoded by coaE. KEGG R00130.
- D-4'-Phosphopantothenate + CTP + L-Cysteine => CMP + (R)-4'-Phosphopantothenoyl-L-cysteine + Diphosphate in the inlasmic. CTP+D-4'-Phosphopantothenate+L-Cysteine=>CMP+Diphosphate+(R)-4'-Phosphopantothenoyl-L-cysteine (EC 6.3.2.5), encoded by dfp-C-terminus. KEGG R04231.
- 3-Methyl-2-oxobutanoic acid + L-Glutamate => L-Valine + 2-Oxoglutarate in the inlasmic. 3-Methyl-2-oxobutanoicacid+L-Glutamate=>L-Valine+2-Oxoglutarate (EC 2.6.1.42, 2.6.1.6), encoded by ilvE. KEGG R01214.
- CoA + Apo-[acyl-carrier-protein] => Acyl-carrier protein + Adenosine 3',5'-bisphosphate in the inlasmic. Apo-[acyl-carrier-protein]+CoA=>Adenosine3,5-bisphosphate+Acyl-carrierprotein (EC 2.7.8.7), encoded by acpS. KEGG R01625.

Genes: coaA, coaE, coaD, dfp-C-terminus, dfp-N-terminus, ilvE, acpS

Subsystem: Pantothenate and CoA biosynthesis